Xenobiotic tolerance in an organism or community that the file does not name
Subsystem of SRR9205581.asm1 (Gibbons-Lab/2021_microbiome_course_data), a genome-scale metabolic model of an organism or community that the file does not name. It holds 11 reactions and 4 genes.
The model file names no subsystems; reactions are grouped by the subsystem or pathway that their identifiers have in BiGG, VMH, KEGG or MetaCyc, so a group may be only a fragment of its pathway.

1. TNT nitroreductase 4 Hydroxylamino 2 6 dinitrotoluene
   H+ + 2 Nicotinamide adenine dinucleotide phosphate - reduced + 2 4 6 Trinitrotoluene → 4 Hydroxylamino 2 6 dinitrotoluene + H2O + 2 Nicotinamide adenine dinucleotide phosphate  (cytosol)
   Genes: k141_37_202

2. 2 4 6 dinitrotoluene meisenheimer dihydrideTNT derived hydroxylamines condensation
   4 Hydroxylamino 2 6 dinitrotoluene + 2 4 6 trinitrotoluene Meisenheimer dihydride complex → N N bis 3 5 dinitrotolyl amine + H2O + Nitrite  (cytosol)
   Genes: none (spontaneous)

3. N N bis 3 5 dinitrotolyl  amine extrusion pump
   N N bis 3 5 dinitrotolyl amine [cytosol] + H+ [periplasm] → N N bis 3 5 dinitrotolyl amine [extracellular space] + H+ [cytosol]
   Genes: k141_30_42 and k141_37_117 and k141_37_119

4. TNT nitroreductase 4 Hydroxylamino 2 6 dinitrotoluene
   H+ + 2 Nicotinamide adenine dinucleotide - reduced + 2 4 6 Trinitrotoluene → 4 Hydroxylamino 2 6 dinitrotoluene + H2O + 2 Nicotinamide adenine dinucleotide  (cytosol)
   Genes: k141_37_202

5. TNT nitroreductase 2 Hydroxylamino 4 6 dinitrotoluene
   H+ + 2 Nicotinamide adenine dinucleotide phosphate - reduced + 2 4 6 Trinitrotoluene → 2 Hydroxylamino 4 6 dinitrotoluene + H2O + 2 Nicotinamide adenine dinucleotide phosphate  (cytosol)
   Genes: k141_37_202

6. 2 4 6 dinitrotoluene meisenheimer dihydrideTNT derived hydroxylamines condensation
   2 Hydroxylamino 4 6 dinitrotoluene + 2 4 6 trinitrotoluene Meisenheimer dihydride complex → N 2 methyl 3 5 dinitrophenyl 4 methyl 3 5 dinitroaniline + H2O + Nitrite  (cytosol)
   Genes: none (spontaneous)

7. N  2 methyl 3 5 dinitrophenyl  4 methyl 3 5 dinitroaniline extrusion pump
   N 2 methyl 3 5 dinitrophenyl 4 methyl 3 5 dinitroaniline [cytosol] + H+ [periplasm] → N 2 methyl 3 5 dinitrophenyl 4 methyl 3 5 dinitroaniline [extracellular space] + H+ [cytosol]
   Genes: k141_30_42 and k141_37_117 and k141_37_119

8. TNT nitroreductase 2 Hydroxylamino 4 6 dinitrotoluene
   H+ + 2 Nicotinamide adenine dinucleotide - reduced + 2 4 6 Trinitrotoluene → 2 Hydroxylamino 4 6 dinitrotoluene + H2O + 2 Nicotinamide adenine dinucleotide  (cytosol)
   Genes: k141_37_202

9. TNT nitroreductase Meisenheimer monohydride complex forming
   H+ + Nicotinamide adenine dinucleotide phosphate - reduced + 2 2 4 6 Trinitrotoluene → Nicotinamide adenine dinucleotide phosphate + 2 2 4 6 Trinitrotoluene Meisenheimer monohydride complex  (cytosol)
   Genes: k141_37_202

10. TNT nitroreductase Meisenheimer dihydride complex forming
   H+ + Nicotinamide adenine dinucleotide phosphate - reduced + 2 2 4 6 Trinitrotoluene Meisenheimer monohydride complex → Nicotinamide adenine dinucleotide phosphate + 2 2 4 6 trinitrotoluene Meisenheimer dihydride complex  (cytosol)
   Genes: k141_37_202

11. 2 4 6 trinitrotoluene extrusion pump
   H+ [periplasm] + 2 4 6 Trinitrotoluene [cytosol] → H+ [cytosol] + 2 4 6 Trinitrotoluene [extracellular space]
   Genes: k141_30_42 and k141_37_117 and k141_37_119

Genes: k141_30_42, k141_37_117, k141_37_119, k141_37_202